AGORA2 Staphylococcus aureus subsp aureus NCTC 8325: Exchange/demand reaction
Organism: Staphylococcus aureus subsp aureus NCTC 8325
186 reactions and 106 genes.

1. Demand for ATP, Cytosolic (DM_atp_c_)
   ATP + Water => ADP + proton + hydrogenphosphate  (cytosol)

2. DNA replication (dreplication)
   => DNA replication  (cytosol)
   Genes: SAOUHSC_00442 and SAOUHSC_01204 and dnaA and unknown gene and SAOUHSC_01490 and SAOUHSC_01663 and (SAOUHSC_02334 or SAOUHSC_00349) and SAOUHSC_01352 and SAOUHSC_02122 and SAOUHSC_01791 and unknown gene and SAOUHSC_01589 and SAOUHSC_00002 and SAOUHSC_00005 and SAOUHSC_00454 and SAOUHSC_01222 and SAOUHSC_00006 and SAOUHSC_01179 and SAOUHSC_01588 and holA and SAOUHSC_02123 and SAOUHSC_01811 and SAOUHSC_01351

3. Protein biosynthesis (pbiosynthesis)
   => Protein biosynthesis  (cytosol)
   Genes: rplM and (rpmG or rpmG) and rpsP and rplC and rplN and rplI and rpmH and rpsL and gatB and unknown gene and pheS and SAOUHSC_02512a and rpsD and SAOUHSC_01839 and (lysS or SAOUHSC_00492) and rplR and rpmE2 and rplX and SAOUHSC_00528 and rplA and SAOUHSC_01183 and rplJ and rplT and rpmB and rpmA and SAOUHSC_02486 and SAOUHSC_02504 and rpsQ and rpsR and rpmI and leuS and argS and SAOUHSC_00461 and rplO and rpmJ and unknown gene and SAOUHSC_00009 and unknown gene and rpsS and alaS and ileS and rpsF and rplD and rplP and rpsC and rpmD and rplW and gltX and rpsI and rplQ and rpsM and rpsT and rplS and rplB and SAOUHSC_00933 and rpsH and rpsU and cysS and rplV and thrS and SAOUHSC_00484 and aspS and rpsE and asnC and valS and hisS and gatA and rplL and unknown genes and pheT and rpsO and rplF and rplE and (rpsN or rpsN) and rplU and gatC

4. RNA transcription (rtranscription)
   => RNA transcription  (cytosol)
   Genes: SAOUHSC_00020 and trmD and SAOUHSC_01662 and rnpA and rpoB and unknown gene and SAOUHSC_00021 and SAOUHSC_00525 and SAOUHSC_02485 and nusA and SAOUHSC_01474 and unknown gene and rnc

Boundary reactions, cytosol, leaves the system: 4-Hydroxy-benzyl alcohol; 5-deoxyribose; 5-Methylthio-D-ribose; S-Adenosyl-4-methylthio-2-oxobutanoate; Hydroquinone; Sodium; Biotin; 5-Deoxyadenosine; KDO(2)-lipid IV(A) with laurate; teichuronic acid (GlcA + GalNac, 45 repeating unit).

Boundary reactions, cytosol, both ways: 4,5-dihydroxy-2,3-pentanedione; Produced biomass; Peptidoglycan polymer (n-1 subunits); Sulfur.

Boundary reactions, extracellular space, both ways: 2-Oxobutanoate; 4-Amino-5-hydroxymethyl-2-methylpyrimidine; 5-Aminosalicylic Acid (Mesalamine); 7-Aminoclonazepam; Acetate; N-Acetyl-5-Aminosalicylic Acid; Acetaldehyde; N-acetyl-D-glucosamine; N-Acetylisoniazid; N-acetylneuraminate; (R)-Acetoin; Adenine; Adenosine; Adenosylcobalamin; 2-Oxoglutarate; D-alanine; L-alanine; L-alanyl-L-aspartate; L-alanyl-L-glutamine; L-alanyl-L-glutamate; L-alanylglycine; L-alanyl-L-histidine; L-alanyl-L-leucine; L-alanyl-L-threonine; 7-Amino Nitrozepam; L-arabinose; Arbutin; L-arginine; Arsenobetaine; arsenite; arsenate; L-aspartate; Biotin; benzoate; Benzamide; calcium(2+); Cob(I)alamin; Cadmium; L-cysteinylglycine; Chloramphenicol; Choline; Choline sulfate; Citrate; Chloride; Carbon dioxide; Co2+; L-Carnitine; crotonobetaine; Cu2+; L-cysteine; Cytidine; Clonazepam; 2-deoxyadenosine; Deoxycytidine; Gemcitabine; 2,2-Difluorodeoxyuridine; Deoxyguanosine; Diacetyl; Deoxyinosine; 2-deoxy-D-ribose; Deoxyuridine; Ethanol; formaldehyde; Fe2+; Fe3+; Ferrichrome; Folate; Formate; D-Fructose; L-Fucose 1-phosphate; D-Glucose 6-phosphate; D-Galactose; galactitol; D-Glucosamine; gamma-butyrobetaine; D-glucose; D-gluconate; L-glutamine; L-glutamate; Glycine; Glycyl-L-asparagine; Glycyl-L-aspartate; glycine betaine; Glycerol; Glycerol 3-phosphate; Gly-Cys; Glycyl-L-glutamine; Glycyl-L-glutamate; Glycylleucine; Glycyl-L-methionine; Glycylphenylalanine; Glycylproline; Glycyl-L-tyrosine; proton; Water; Hydrogen sulfide; Hg2+; L-histidine; L-isoleucine; Inosine; Isoniazid; potassium; D-lactate; L-lactate; Lactose; L-leucine; L-lysine; L-malate; Maltose; Maltohexaose; maltotriose; D-Mannose; D-Mannose 6-phosphate; methanol; D-Methionine; L-methionine; L-methionyl-L-alanine; L-methionine-R-sulfoxide; L-Methionine Sulfoxide; magnesium; Mn2+; D-Mannitol; Menaquinone 7; Menaquinone 8; Sodium; Nicotinate; Nicotinamide; Nitrosochloramphenicol; Ammonium; nickel; Nitrite; Nitrate; Nitrazepam, Benzalin, Neozepam; O2; octadecanoate (n-C18:0); Ornithine; Lead; Protoheme; hydrogenphosphate; Pimelate; (R)-Pantothenate; Diphosphate; L-proline; Putrescine; R406; R788 (Fostamatinib); D-ribose; Riboflavin; Salicin; D-glucitol.

Boundary reactions, extracellular space, both ways: D-serine; L-serine; Siroheme; sulfate; Spermidine; Succinate; Sucrose; Thiamin; Thymidine; trimethylamine; Trimethylamine N-oxide; Trehalose; uracil; Urea; Uridine; L-valine; Xanthine; Zinc.